One subsystem of YL31 (AGStecher/OMM12-Resource), a genome-scale metabolic model of Flavonifractor plautii: 18 reactions and 10 genes.

- H+ + Pyruvate + TPP → CO2 + 2-Hydroxyethyl-ThPP in the cytosol. pyruvate:thiamin diphosphate acetaldehydetransferase (decarboxylating) (EC 2.2.1.6, 4.1.3.18), encoded by (QQR05074_1 or QQR06422_1) and QQR05174_1 and (QQR06423_1 or QQR07784_1). KEGG R00014; MetaNetX MNXR102428.
- NAD + Ethanol ⇌ H+ + NADH + Acetaldehyde in the cytosol. Ethanol:NAD+ oxidoreductase (EC 1.1.1.1), encoded by QQR05136_1. KEGG R00754; MetaNetX MNXR95725.
- NAD + Glycerol ⇌ H+ + NADH + D-Glyceraldehyde in the cytosol. Glycerol:NAD+ oxidoreductase (EC 1.1.1.1), encoded by QQR04639_1 or QQR05136_1. KEGG R01036; MetaNetX MNXR95709.
- NAD + Retinol ⇌ H+ + NADH + Retinal in the cytosol. Retinol:NAD+ oxidoreductase (EC 1.1.1.1), encoded by QQR05136_1. KEGG R02124; MetaNetX MNXR103439.
- H+ + NADH + Propanal ⇌ NAD + Optal in the cytosol. Propane-1,3-diol:NAD+ 1-oxidoreductase (EC 1.1.1.1), encoded by QQR05136_1 or QQR05699_1 or QQR06540_1 or QQR06779_1. KEGG R02377; MetaNetX MNXR95727.
- NAD + 2-phenylethanol ⇌ H+ + NADH + alpha-Tolualdehyde in the cytosol. Phenylethylalcohol:NAD+ oxidoreductase (EC 1.1.1.1), encoded by QQR05136_1. KEGG R02611; MetaNetX MNXR95722.
- NAD + Tyrosol ⇌ H+ + NADH + 4-Hydroxyphenylacetaldehyde in the cytosol. 4-Hydroxyphenylethanol:NAD+ oxidoreductase (EC 1.1.1.1), encoded by QQR05136_1. KEGG R04304; MetaNetX MNXR108795.
- NAD + 5beta-Cholestane-3alpha,7alpha,26-triol ⇌ H+ + NADH + 3alpha,7alpha-Dihydroxy-5beta-cholestan-26-al in the cytosol. rxn03282 (EC 1.1.1.1), encoded by QQR05136_1. KEGG R04805; MetaNetX MNXR109129.
- NAD + 3,4-Dihydroxyphenylethyleneglycol ⇌ H+ + NADH + 3,4-Dihydroxymandelaldehyde in the cytosol. 3,4-Dihydroxyphenylethyleneglycol:NAD+ oxidoreductase (EC 1.1.1.1), encoded by QQR05136_1. KEGG R04880; MetaNetX MNXR94833.
- NAD + Isoamyl alcohol ⇌ H+ + NADH + 3-Methylbutanal in the cytosol. 3-Methylbutanol:NAD(P) oxidoreductase (EC 1.1.1.1), encoded by QQR05136_1. MetaNetX MNXR95720.
- NAD + 1-Naphthalenemethanol ⇌ H+ + NADH + 1-Naphthaldehyde in the cytosol. 1-hydroxymethylnaphthalene:NAD+ oxidoreductase (EC 1.1.1.1), encoded by QQR05136_1. KEGG R06917; MetaNetX MNXR110642.
- NAD + (2-Naphthyl)methanol ⇌ H+ + NADH + 2-Naphthaldehyde in the cytosol. (2-naphthyl)methanol:NAD+ oxidoreductase (EC 1.1.1.1), encoded by QQR05136_1. KEGG R06927; MetaNetX MNXR110652.
- H+ + NADH + Chloral hydrate → H2O + NAD + Trichloroethanol in the cytosol. Trichloroethanol:NAD+ oxidoreductase (EC 1.1.1.1), encoded by QQR05136_1. KEGG R07105; MetaNetX MNXR110813.
- H+ + NADH + Aldophosphamide ⇌ NAD + Alcophosphamide in the cytosol. alcophosphamide:NAD+ oxidoreductase (EC 1.1.1.1), encoded by QQR05136_1. KEGG R08281; MetaNetX MNXR111836.
- NAD + 2-Phenyl-1,3-propanediol monocarbamate ⇌ H+ + NADH + 3-Carbamoyl-2-phenylpropionaldehyde in the cytosol. 2-phenyl-1,3-propanediol monocarbamate:NAD+ oxidoreductase (EC 1.1.1.1), encoded by QQR05136_1. KEGG R08306; MetaNetX MNXR111858.
- NAD + 4-Hydroxy-5-phenyltetrahydro-1,3-oxazin-2-one ⇌ H+ + NADH + 5-Phenyl-1,3-oxazinane-2,4-dione in the cytosol. 4-hydroxy-5-phenyltetrahydro-1,3-oxazin-2-one:NAD+ oxidoreductase (EC 1.1.1.1), encoded by QQR05136_1. KEGG R08310; MetaNetX MNXR111862.
- NAD + trans-3-Chloro-2-propene-1-ol ⇌ H+ + NADH + 3-Chloroallyl aldehyde in the cytosol. trans-3-Chloro-2-propene-1-ol:NAD+ oxidoreductase (EC 1.1.1.1), encoded by QQR05136_1. KEGG R05233; MetaNetX MNXR109409.
- NAD + cis-3-Chloro-2-propene-1-ol ⇌ H+ + NADH + cis-3-Chloroallyl aldehyde in the cytosol. cis-3-Chloro-2-propene-1-ol:NAD+ oxidoreductase (EC 1.1.1.1), encoded by QQR05136_1. KEGG R05234; MetaNetX MNXR109410.

Genes: QQR05074_1, QQR06422_1, QQR05174_1, QQR06423_1, QQR07784_1, QQR05136_1, QQR04639_1, QQR05699_1, QQR06540_1, QQR06779_1

Subsystem: L-methionine degradation III